Alternate Carbon Metabolism in Escherichia coli str. K-12 substr. MG1655
Subsystem of Ecoli2011-iJO1366 (ankueken/network_reduction_by_balanced_complexes), a genome-scale metabolic model of Escherichia coli str. K-12 substr. MG1655. It holds 154 reactions and 107 genes.

1. N-acetylmuramate 6-phosphate hydrolase, EC 4.2.1.126
   N-acetylmuramate 6-phosphate + H2O → N-Acetyl-D-glucosamine 6-phosphate + D-Lactate  (cytoplasm)
   Genes: murQ [b2428]

2. N-acetylglucosamine-6-phosphate deacetylase, EC 3.5.1.25
   N-Acetyl-D-glucosamine 6-phosphate + H2O → Acetate + D-Glucosamine 6-phosphate  (cytoplasm)
   Genes: nagA [b0677]

3. glucosamine-6-phosphate deaminase, EC 3.5.99.6
   D-Glucosamine 6-phosphate + H2O → D-Fructose 6-phosphate + Ammonium  (cytoplasm)
   Genes: nagB [b0678]

4. D-fructose 6-phosphate phosphatase
   D-Fructose 6-phosphate + H2O → D-Fructose + Phosphate  (cytoplasm)
   Genes: ybiV [b0822]

5. hexokinase (D-fructose:ATP), EC 2.7.1.1
   ATP + D-Fructose → ADP + D-Fructose 6-phosphate + H+  (cytoplasm)
   Genes: mak [b0394]

6. Allulose 6-phosphate epimerase, EC 5.1.3, 5.1.3.-
   D-Fructose 6-phosphate → Allulose 6-phosphate  (cytoplasm)
   Genes: alsE [b4085]

7. Allulose 6-phosphate epimerase, EC 5.1.3, 5.1.3.-
   Allulose 6-phosphate → D-Fructose 6-phosphate  (cytoplasm)
   Genes: alsE [b4085]

8. mannitol-1-phosphate 5-dehydrogenase, EC 1.1.1.17
   D-Fructose 6-phosphate + H+ + NADH → D-Mannitol 1-phosphate + NAD+  (cytoplasm)
   Genes: mtlD [b3600]

9. mannitol-1-phosphate 5-dehydrogenase, EC 1.1.1.17
   D-Mannitol 1-phosphate + NAD+ → D-Fructose 6-phosphate + H+ + NADH  (cytoplasm)
   Genes: mtlD [b3600]

10. mannose-6-phosphate isomerase, EC 5.3.1.8
   D-Fructose 6-phosphate → D-Mannose 6-phosphate  (cytoplasm)
   Genes: manA [b1613]

11. mannose-6-phosphate isomerase, EC 5.3.1.8
   D-Mannose 6-phosphate → D-Fructose 6-phosphate  (cytoplasm)
   Genes: manA [b1613]

12. sorbitol-6-phosphate dehydrogenase, EC 1.1.1.140
   D-Fructose 6-phosphate + H+ + NADH → NAD+ + D-Sorbitol 6-phosphate  (cytoplasm)
   Genes: srlD [b2705]

13. sorbitol-6-phosphate dehydrogenase, EC 1.1.1.140
   NAD+ + D-Sorbitol 6-phosphate → D-Fructose 6-phosphate + H+ + NADH  (cytoplasm)
   Genes: srlD [b2705]

14. mannose 6-phosphate phosphatase
   H2O + D-Mannose 6-phosphate → D-Mannose + Phosphate  (cytoplasm)
   Genes: ybiV [b0822]

15. hexokinase (D-mannose:ATP), EC 2.7.1.7
   ATP + D-Mannose → ADP + H+ + D-Mannose 6-phosphate  (cytoplasm)

16. phosphomannomutase, EC 5.4.2.8
   D-Mannose 6-phosphate → D-Mannose 1-phosphate  (cytoplasm)
   Genes: cpsG [b2048]

17. phosphomannomutase, EC 5.4.2.8
   D-Mannose 1-phosphate → D-Mannose 6-phosphate  (cytoplasm)
   Genes: cpsG [b2048]

18. Allose 6-phosphate isomerase, EC 5.3.1.6
   Allulose 6-phosphate → D-Allose 6-phosphate  (cytoplasm)
   Genes: rpiB [b4090]

19. Allose 6-phosphate isomerase, EC 5.3.1.6
   D-Allose 6-phosphate → Allulose 6-phosphate  (cytoplasm)
   Genes: rpiB [b4090]

20. xylose isomerase, EC 5.3.1.5
   D-Fructose → D-Glucose  (cytoplasm)
   Genes: xylA [b3565]

21. D-glucose O-acetyltransferase, EC 2.3.1.79
   Acetyl-CoA + D-Glucose → 6-Acetyl-D-glucose + CoA  (cytoplasm)
   Genes: maa [b0459]

22. D-glucose O-acetyltransferase, EC 2.3.1.79
   6-Acetyl-D-glucose + CoA → Acetyl-CoA + D-Glucose  (cytoplasm)
   Genes: maa [b0459]

23. Acetyl-CoA:hexanoate-CoA transferase, EC 2.8.3.8
   Acetyl-CoA + Hexanoate (n-C6:0) → Acetate + Hexanoyl-CoA (n-C6:0CoA)  (cytoplasm)
   Genes: atoD [b2221] and atoA [b2222]

24. maltose O-acetyltransferase, EC 2.3.1.79
   Acetyl-CoA + Maltose → Acetyl-maltose + CoA  (cytoplasm)
   Genes: maa [b0459]

25. maltose O-acetyltransferase, EC 2.3.1.79
   Acetyl-maltose + CoA → Acetyl-CoA + Maltose  (cytoplasm)
   Genes: maa [b0459]

26. xylose isomerase, EC 5.3.1.5
   D-Glucose → D-Fructose  (cytoplasm)
   Genes: xylA [b3565]

27. N-acetylmannosamine 6-phosphate epimerase, EC 5.1.3.9
   N-Acetyl-D-glucosamine 6-phosphate → N-Acetyl-D-mannosamine 6-phosphate  (cytoplasm)
   Genes: nanE [b3223]

28. N-acetylmannosamine 6-phosphate epimerase, EC 5.1.3.9
   N-Acetyl-D-mannosamine 6-phosphate → N-Acetyl-D-glucosamine 6-phosphate  (cytoplasm)
   Genes: nanE [b3223]

29. adenosine hydrolase, EC 3.2.2.8
   Adenosine + H2O → Adenine + D-Ribose  (cytoplasm)
   Genes: rihC [b0030]

30. ribokinase, EC 2.7.1.15
   ATP + D-Ribose → ADP + H+ + alpha-D-Ribose 5-phosphate  (cytoplasm)
   Genes: rbsK [b3752]

31. ribose 5-phosphate phosphatase
   H2O + alpha-D-Ribose 5-phosphate → Phosphate + D-Ribose  (cytoplasm)
   Genes: ybiV [b0822]

32. phosphopentomutase, EC 5.4.2.7
   alpha-D-Ribose 5-phosphate → alpha-D-Ribose 1-phosphate  (cytoplasm)
   Genes: yhfW [b3380] or deoB [b4383]

33. phosphopentomutase, EC 5.4.2.7
   alpha-D-Ribose 1-phosphate → alpha-D-Ribose 5-phosphate  (cytoplasm)
   Genes: yhfW [b3380] or deoB [b4383]

34. ribose 1-phosphokinase
   ATP + alpha-D-Ribose 1-phosphate → ADP + H+ + D-Ribose 1,5-bisphosphate  (cytoplasm)

35. ribose-1,5-bisphosphokinase, EC 2.7.4.23
   ATP + D-Ribose 1,5-bisphosphate → ADP + 5-Phospho-alpha-D-ribose 1-diphosphate  (cytoplasm)
   Genes: phnN [b4094]

36. allantoate amidohydrolase, EC 3.5.3.9
   Allantoate + 2 H+ + 2 H2O → CO2 + 2 Ammonium + (-)-Ureidoglycolate  (cytoplasm)
   Genes: allC [b0516]

37. ureidoglycolate dehydrogenase, EC 1.1.1.154
   NAD+ + (-)-Ureidoglycolate → H+ + NADH + Oxalureate  (cytoplasm)
   Genes: allD [b0517]

38. Cytidine hydrolase, EC 3.2.2.8
   Cytidine + H2O → Cytosine + D-Ribose  (cytoplasm)
   Genes: rihB [b2162] or rihA [b0651] or rihC [b0030]

39. Glycolate oxidase
   Glycolate + Ubiquinone-8 → Glyoxylate + Ubiquinol-8  (cytoplasm)
   Genes: glcD [b2979] and glcF [b4467] and glcE [b4468]

40. Glycolate oxidase
   Glycolate + Menaquinone 8 → Glyoxylate + Menaquinol 8  (cytoplasm)
   Genes: glcD [b2979] and glcF [b4467] and glcE [b4468]

41. Glycolate oxidase
   2-Demethylmenaquinone 8 + Glycolate → 2-Demethylmenaquinol 8 + Glyoxylate  (cytoplasm)
   Genes: glcD [b2979] and glcF [b4467] and glcE [b4468]

42. 2-Oxobutanoate formate lyase, EC 2.3.1, 2.3.1.54
   2-Oxobutanoate + CoA → Formate + Propanoyl-CoA  (cytoplasm)
   Genes: ((pflA [b0902] and pflB [b0903]) and grcA [b2579]) or (pflA [b0902] and pflB [b0903]) or (pflA [b0902] and tdcE [b3114])

43. Formyl-CoA Transferase, EC 2.8.3.16
   Formate + Oxalyl-CoA → Formyl-CoA + Oxalate  (cytoplasm)
   Genes: frc [b2374]

44. Formyl-CoA Transferase, EC 2.8.3.16
   Formyl-CoA + Oxalate → Formate + Oxalyl-CoA  (cytoplasm)
   Genes: frc [b2374]

45. 2-methylcitrate synthase, EC 4.1.3.31
   H2O + Oxaloacetate + Propanoyl-CoA → 2-Methylcitrate + CoA + H+  (cytoplasm)
   Genes: prpC [b0333]

46. 2-methylcitrate dehydratase, EC 4.2.1.79
   2-Methylcitrate → cis-2-Methylaconitate + H2O  (cytoplasm)
   Genes: prpD [b0334]

47. 2-methylisocitrate dehydratase, EC 4.2.1.99
   cis-2-Methylaconitate + H2O → methylisocitrate  (cytoplasm)
   Genes: acnB [b0118]

48. methylisocitrate lyase, EC 4.1.3.30
   methylisocitrate → Pyruvate + Succinate  (cytoplasm)
   Genes: prpB [b0331]

49. 2-dehydro-3-deoxy-6-phosphogalactonate aldolase, EC 4.1.2.21
   Glyceraldehyde 3-phosphate + Pyruvate → 2-Dehydro-3-deoxy-D-galactonate 6-phosphate  (cytoplasm)
   Genes: dgoA [b4477]

50. 2-dehydro-3-deoxy-6-phosphogalactonate aldolase, EC 4.1.2.21
   2-Dehydro-3-deoxy-D-galactonate 6-phosphate → Glyceraldehyde 3-phosphate + Pyruvate  (cytoplasm)
   Genes: dgoA [b4477]

51. Tagatose-bisphosphate aldolase, EC 4.1.2.40
   Dihydroxyacetone phosphate + Glyceraldehyde 3-phosphate → D-Tagatose 1,6-biphosphate  (cytoplasm)
   Genes: (kbaZ [b3132] and kbaY [b3137]) or (gatZ [b2095] and gatY [b2096])

52. Tagatose-bisphosphate aldolase, EC 4.1.2.40
   D-Tagatose 1,6-biphosphate → Dihydroxyacetone phosphate + Glyceraldehyde 3-phosphate  (cytoplasm)
   Genes: (kbaZ [b3132] and kbaY [b3137]) or (gatZ [b2095] and gatY [b2096])

53. L-fuculose 1-phosphate aldolase, EC 4.1.2.17
   Dihydroxyacetone phosphate + L-Lactaldehyde → L-Fuculose 1-phosphate  (cytoplasm)
   Genes: ygbL [b2738] or fucA [b2800]

54. L-fuculose 1-phosphate aldolase, EC 4.1.2.17
   L-Fuculose 1-phosphate → Dihydroxyacetone phosphate + L-Lactaldehyde  (cytoplasm)
   Genes: ygbL [b2738] or fucA [b2800]

55. glycerol-3-phosphate dehydrogenase (NADP), EC 1.1.1.94
   Dihydroxyacetone phosphate + H+ + NADPH → Glycerol 3-phosphate + NADP+  (cytoplasm)
   Genes: gpsA [b3608]

56. glycerol-3-phosphate dehydrogenase (NADP), EC 1.1.1.94
   Glycerol 3-phosphate + NADP+ → Dihydroxyacetone phosphate + H+ + NADPH  (cytoplasm)
   Genes: gpsA [b3608]

57. Rhamnulose-1-phosphate aldolase, EC 4.1.2.19
   Dihydroxyacetone phosphate + L-Lactaldehyde → L-Rhamnulose 1-phosphate  (cytoplasm)
   Genes: rhaD [b3902]

58. Rhamnulose-1-phosphate aldolase, EC 4.1.2.19
   L-Rhamnulose 1-phosphate → Dihydroxyacetone phosphate + L-Lactaldehyde  (cytoplasm)
   Genes: rhaD [b3902]

59. lactaldehyde dehydrogenase, EC 1.2.1.21
   H2O + L-Lactaldehyde + NAD+ → 2 H+ + L-Lactate + NADH  (cytoplasm)
   Genes: aldA [b1415]

60. lacaldehyde reductase (S-propane-1,2-diol forming), EC 1.1.1.77
   H+ + L-Lactaldehyde + NADH → (S)-Propane-1,2-diol + NAD+  (cytoplasm)
   Genes: fucO [b2799]

61. lacaldehyde reductase (S-propane-1,2-diol forming), EC 1.1.1.77
   (S)-Propane-1,2-diol + NAD+ → H+ + L-Lactaldehyde + NADH  (cytoplasm)
   Genes: fucO [b2799]

62. glycerol-3-phosphatase, EC 3.1.3.2, 3.1.3.21
   Glycerol 3-phosphate + H2O → Glycerol + Phosphate  (cytoplasm)
   Genes: ybiV [b0822]

63. Glycerol dehydrogenase, EC 1.1.1.6
   Glycerol + NAD+ → Dihydroxyacetone + H+ + NADH  (cytoplasm)
   Genes: gldA [b3945]

64. Dihydroxyacetone phosphotransferase, EC 2.7.1.121
   Dihydroxyacetone + Phosphoenolpyruvate → Dihydroxyacetone phosphate + Pyruvate  (cytoplasm)
   Genes: dhaK [b1200] and dhaL [b1199] and dhaM [b1198] and ptsH [b2415] and ptsI [b2416]

65. methylisocitrate lyase, EC 4.1.3.30
   Pyruvate + Succinate → methylisocitrate  (cytoplasm)
   Genes: prpB [b0331]

66. 2-methylisocitrate dehydratase, EC 4.2.1.99
   methylisocitrate → cis-2-Methylaconitate + H2O  (cytoplasm)
   Genes: acnB [b0118]

67. glycerol kinase, EC 2.7.1.30
   ATP + Glycerol → ADP + Glycerol 3-phosphate + H+  (cytoplasm)
   Genes: glpK [b3926]

68. alcohol dehydrogenase (glycerol), EC 1.1.1.1
   Glycerol + NAD+ → D-Glyceraldehyde + H+ + NADH  (cytoplasm)
   Genes: frmA [b0356]

69. alcohol dehydrogenase (glycerol), EC 1.1.1.1
   D-Glyceraldehyde + H+ + NADH → Glycerol + NAD+  (cytoplasm)
   Genes: frmA [b0356]

70. Propanoyl-CoA: succinate CoA-transferase, EC 2.8.3.1
   Propanoyl-CoA + Succinate → Propionate (n-C3:0) + Succinyl-CoA  (cytoplasm)
   Genes: scpC [b2920]

71. acetate-CoA ligase (ADP-forming), EC 6.2.1.13
   ATP + CoA + Propionate (n-C3:0) → ADP + Phosphate + Propanoyl-CoA  (cytoplasm)
   Genes: acs [b4069]

72. Phosphate acetyltransferase, EC 2.3.1.222, 2.3.1.8
   Phosphate + Propanoyl-CoA → CoA + Propanoyl phosphate  (cytoplasm)
   Genes: pta [b2297]

73. Propionate kinase, EC 2.7.2.1
   ADP + Propanoyl phosphate → ATP + Propionate (n-C3:0)  (cytoplasm)
   Genes: tdcD [b3115]

74. Propionate kinase, EC 2.7.2.1
   ATP + Propionate (n-C3:0) → ADP + Propanoyl phosphate  (cytoplasm)
   Genes: tdcD [b3115]

75. Methylmalonyl-CoA mutase, EC 5.4.99.2
   Succinyl-CoA → (S)-Methylmalonyl-CoA  (cytoplasm)
   Genes: scpA [b2917]

76. Methylmalonyl-CoA decarboxylase, EC 4.1.1.41
   H+ + (S)-Methylmalonyl-CoA → CO2 + Propanoyl-CoA  (cytoplasm)
   Genes: scpB [b2919]

77. Uridine hydrolase, EC 3.2.2.8
   H2O + Uridine → D-Ribose + Uracil  (cytoplasm)
   Genes: rihB [b2162] or rihA [b0651] or rihC [b0030]

78. 5-dehydro-D-gluconate reductase, EC 1.1.1.69
   5-Dehydro-D-gluconate + H+ + NADPH → D-Gluconate + NADP+  (cytoplasm)
   Genes: idnO [b4266]

79. gluconokinase, EC 2.7.1.12
   ATP + D-Gluconate → 6-Phospho-D-gluconate + ADP + H+  (cytoplasm)
   Genes: idnK [b4268] or gntK [b3437]

80. 5-dehydro-D-gluconate reductase, EC 1.1.1.69
   D-Gluconate + NADP+ → 5-Dehydro-D-gluconate + H+ + NADPH  (cytoplasm)
   Genes: idnO [b4266]

81. L-idonate 5-dehydrogenase, EC 1.1.1.264, 1.1.1.366
   5-Dehydro-D-gluconate + H+ + NADH → L-Idonate + NAD+  (cytoplasm)
   Genes: idnD [b4267]

82. L-idonate 5-dehydrogenase, EC 1.1.1.264, 1.1.1.366
   L-Idonate + NAD+ → 5-Dehydro-D-gluconate + H+ + NADH  (cytoplasm)
   Genes: idnD [b4267]

83. L-indonate 5-dehydrogenase (NADP), EC 1.1.1.264
   5-Dehydro-D-gluconate + H+ + NADPH → L-Idonate + NADP+  (cytoplasm)
   Genes: idnD [b4267]

84. arabinose-5-phosphate isomerase, EC 5.3.1.13
   D-Ribulose 5-phosphate → D-Arabinose 5-phosphate  (cytoplasm)
   Genes: kdsD [b3197] or gutQ [b2708]

85. arabinose-5-phosphate isomerase, EC 5.3.1.13
   D-Arabinose 5-phosphate → D-Ribulose 5-phosphate  (cytoplasm)
   Genes: kdsD [b3197] or gutQ [b2708]

86. aldehyde dehydrogenase (phenylacetaldehyde, NAD), EC 1.2.1.39
   H2O + NAD+ + Phenylacetaldehyde → 2 H+ + NADH + Phenylacetic acid  (cytoplasm)
   Genes: feaB [b1385]

87. aldehyde dehydrogenase (phenylacetaldehyde, NAD), EC 1.2.1.39
   2 H+ + NADH + Phenylacetic acid → H2O + NAD+ + Phenylacetaldehyde  (cytoplasm)
   Genes: feaB [b1385]

88. aldehyde dehydrogenase (acetaldehyde, NAD), EC 1.2.1.3
   Acetaldehyde + H2O + NAD+ → Acetate + 2 H+ + NADH  (cytoplasm)
   Genes: puuC [b1300]

89. aldehyde dehydrogenase (acetaldehyde, NADP), EC 1.2.1.4
   Acetaldehyde + H2O + NADP+ → Acetate + 2 H+ + NADPH  (cytoplasm)
   Genes: aldB [b3588]

90. L-arabinose isomerase, EC 5.3.1.4
   L-Arabinose → L-Ribulose  (cytoplasm)
   Genes: araA [b0062]

91. L-arabinose isomerase, EC 5.3.1.4
   L-Ribulose → L-Arabinose  (cytoplasm)
   Genes: araA [b0062]

92. 2,3-dehydroadipyl-CoA hydratase, EC 4.2.1.17
   2,3-dehydroadipyl-CoA + H2O → (3S)-3-Hydroxyadipyl-CoA  (cytoplasm)
   Genes: paaF [b1393]

93. 3-hydroxyadipyl-CoA dehydrogenase (NAD+), EC 1.1.1.157, 1.1.1.35
   (3S)-3-Hydroxyadipyl-CoA + NAD+ → H+ + NADH + 3-Oxoadipyl-CoA  (cytoplasm)
   Genes: paaH [b1395]

94. 3-hydroxyadipyl-CoA dehydrogenase (NAD+), EC 1.1.1.157, 1.1.1.35
   H+ + NADH + 3-Oxoadipyl-CoA → (3S)-3-Hydroxyadipyl-CoA + NAD+  (cytoplasm)
   Genes: paaH [b1395]

95. 2,3-dehydroadipyl-CoA hydratase, EC 4.2.1.17
   (3S)-3-Hydroxyadipyl-CoA → 2,3-dehydroadipyl-CoA + H2O  (cytoplasm)
   Genes: paaF [b1393]

96. deoxyribose-phosphate aldolase, EC 4.1.2.4
   2-Deoxy-D-ribose 5-phosphate → Acetaldehyde + Glyceraldehyde 3-phosphate  (cytoplasm)
   Genes: deoC [b4381]

97. L-fucose isomerase, EC 5.3.1.25
   L-Fucose → L-fuculose  (cytoplasm)
   Genes: fucI [b2802]

98. L-fucose isomerase, EC 5.3.1.25
   L-fuculose → L-Fucose  (cytoplasm)
   Genes: fucI [b2802]

99. Fructoselysine phosphate deglycase
   fructoselysine Phosphate + H2O → D-Glucose 6-phosphate + L-Lysine  (cytoplasm)
   Genes: frlB [b3371]

100. alpha,alpha-trehalose-phosphate synthase (UDP-forming), EC 2.4.1.15
   D-Glucose 6-phosphate + UDPglucose → H+ + alpha,alpha'-Trehalose 6-phosphate + UDP  (cytoplasm)
   Genes: otsA [b1896]

101. trehalose-6-phosphate hydrolase, EC 3.2.1.93
   H2O + alpha,alpha'-Trehalose 6-phosphate → D-Glucose 6-phosphate + D-Glucose  (cytoplasm)
   Genes: treC [b4239]

102. Fructoselysine phosphate deglycase
   D-Glucose 6-phosphate + L-Lysine → fructoselysine Phosphate + H2O  (cytoplasm)
   Genes: frlB [b3371]

103. phosphoglucomutase, EC 5.4.2.2
   D-Glucose 6-phosphate → D-Glucose 1-phosphate  (cytoplasm)
   Genes: yqaB [b2690] or pgm [b0688]

104. phosphoglucomutase, EC 5.4.2.2
   D-Glucose 1-phosphate → D-Glucose 6-phosphate  (cytoplasm)
   Genes: yqaB [b2690] or pgm [b0688]

105. Maltodextrin phosphorylase (maltopentaose), EC 2.4.1.1
   D-Glucose 1-phosphate + Maltotetraose → Maltopentaose + Phosphate  (cytoplasm)
   Genes: malP [b3417]

106. Maltodextrin glucosidase (maltopentaose), EC 3.2.1.20, 3.2.1.74
   H2O + Maltopentaose → D-Glucose + Maltotetraose  (cytoplasm)
   Genes: malZ [b0403]

107. Maltodextrin phosphorylase (maltopentaose), EC 2.4.1.1
   Maltopentaose + Phosphate → D-Glucose 1-phosphate + Maltotetraose  (cytoplasm)
   Genes: malP [b3417]

108. Maltodextrin phosphorylase (maltohexaose), EC 2.4.1.1
   D-Glucose 1-phosphate + Maltopentaose → Maltohexaose + Phosphate  (cytoplasm)
   Genes: malP [b3417]

109. Maltodextrin glucosidase (maltohexaose), EC 3.2.1.20
   H2O + Maltohexaose → D-Glucose + Maltopentaose  (cytoplasm)
   Genes: malZ [b0403]

110. Maltodextrin phosphorylase (maltohexaose), EC 2.4.1.1
   Maltohexaose + Phosphate → D-Glucose 1-phosphate + Maltopentaose  (cytoplasm)
   Genes: malP [b3417]

111. Maltodextrin phosphorylase (maltoheptaose), EC 2.4.1.1
   D-Glucose 1-phosphate + Maltohexaose → Maltoheptaose + Phosphate  (cytoplasm)
   Genes: malP [b3417]

112. Maltodextrin glucosidase (maltoheptaose), EC 3.2.1.20
   H2O + Maltoheptaose → D-Glucose + Maltohexaose  (cytoplasm)
   Genes: malZ [b0403]

113. Maltodextrin phosphorylase (maltoheptaose), EC 2.4.1.1
   Maltoheptaose + Phosphate → D-Glucose 1-phosphate + Maltohexaose  (cytoplasm)
   Genes: malP [b3417]

114. UDPglucose--hexose-1-phosphate uridylyltransferase, EC 2.7.7.12
   D-Glucose 1-phosphate + UDPgalactose → alpha-D-Galactose 1-phosphate + UDPglucose  (cytoplasm)
   Genes: galT [b0758]

115. UDPglucose--hexose-1-phosphate uridylyltransferase, EC 2.7.7.12
   alpha-D-Galactose 1-phosphate + UDPglucose → D-Glucose 1-phosphate + UDPgalactose  (cytoplasm)
   Genes: galT [b0758]

116. UDPglucose 4-epimerase, EC 5.1.3.2
   UDPgalactose → UDPglucose  (cytoplasm)
   Genes: galE [b0759]

117. UDPglucose 4-epimerase, EC 5.1.3.2
   UDPglucose → UDPgalactose  (cytoplasm)
   Genes: galE [b0759]

118. galactokinase, EC 2.7.1.6
   ADP + alpha-D-Galactose 1-phosphate + H+ → ATP + D-Galactose  (cytoplasm)
   Genes: wcaK [b2045] or galK [b0757]

119. galactokinase, EC 2.7.1.6
   ATP + D-Galactose → ADP + alpha-D-Galactose 1-phosphate + H+  (cytoplasm)
   Genes: wcaK [b2045] or galK [b0757]

120. trehalose-phosphatase, EC 3.1.3.12
   H2O + alpha,alpha'-Trehalose 6-phosphate → Phosphate + Trehalose  (cytoplasm)
   Genes: otsB [b1897]

121. alpha,alpha-trehalase, EC 3.2.1.28
   H2O + Trehalose → 2 D-Glucose  (cytoplasm)
   Genes: treF [b3519]

122. fructoselysine 3-epimerase
   psicoselysine → fructoselysine  (cytoplasm)
   Genes: frlC [b4474]

123. fructoselysine 3-epimerase
   fructoselysine → psicoselysine  (cytoplasm)
   Genes: frlC [b4474]

124. gamma-glutamyl-gamma aminobutyric acid dehydrogenase, EC 1.2.1.-
   gamma-glutamyl-gamma-butyraldehyde + H2O + NADP+ → gamma-glutamyl-gamma aminobutyric acid + 2 H+ + NADPH  (cytoplasm)
   Genes: puuC [b1300]

125. gamma-glutamyl-gamma-aminobutyric acid hydrolase, EC 3.5.1.94
   gamma-glutamyl-gamma aminobutyric acid + H2O → 4-Aminobutanoate + L-Glutamate  (cytoplasm)
   Genes: puuD [b1298]

126. gamma glutamyl putrescine synthase, EC 6.3.1.11
   ATP + L-Glutamate + Putrescine → ADP + gamma-glutamyl-putrescine + H+ + Phosphate  (cytoplasm)
   Genes: puuA [b1297]

127. gamma glutamyl putrescine oxidase
   gamma-glutamyl-putrescine + H2O + O2 → gamma-glutamyl-gamma-butyraldehyde + Hydrogen peroxide + Ammonium  (cytoplasm)
   Genes: puuB [b1301]

128. gamma-glutamyl-gamma aminobutyric acid dehydrogenase, EC 1.2.1.-
   gamma-glutamyl-gamma aminobutyric acid + 2 H+ + NADPH → gamma-glutamyl-gamma-butyraldehyde + H2O + NADP+  (cytoplasm)
   Genes: puuC [b1300]

129. Galactitol-1-phosphate dehydrogenase, EC 1.1.1.251, 1.1.1.
   Galactitol 1-phosphate + NAD+ → H+ + NADH + D-Tagatose 6-phosphate  (cytoplasm)
   Genes: gatD [b2091]

130. Galactitol-1-phosphate dehydrogenase, EC 1.1.1.251, 1.1.1.
   H+ + NADH + D-Tagatose 6-phosphate → Galactitol 1-phosphate + NAD+  (cytoplasm)
   Genes: gatD [b2091]

131. glucuronate isomerase (D-glucuronate), EC 5.3.1.12
   D-Glucuronate → D-Fructuronate  (cytoplasm)
   Genes: uxaC [b3092]

132. glucuronate isomerase (D-glucuronate), EC 5.3.1.12
   D-Fructuronate → D-Glucuronate  (cytoplasm)
   Genes: uxaC [b3092]

133. Mannonate oxidoreductase, EC 1.1.1.57
   D-Fructuronate + H+ + NADH → D-Mannonate + NAD+  (cytoplasm)
   Genes: uxuB [b4323]

134. Mannonate oxidoreductase, EC 1.1.1.57
   D-Mannonate + NAD+ → D-Fructuronate + H+ + NADH  (cytoplasm)
   Genes: uxuB [b4323]

135. glucuronate isomerase (D-galacturonate), EC 5.3.1.12
   D-Galacturonate → D-Tagaturonate  (cytoplasm)
   Genes: uxaC [b3092]

136. glucuronate isomerase (D-galacturonate), EC 5.3.1.12
   D-Tagaturonate → D-Galacturonate  (cytoplasm)
   Genes: uxaC [b3092]

137. tagaturonate reductase, EC 1.1.1.58
   H+ + NADH + D-Tagaturonate → D-Altronate + NAD+  (cytoplasm)
   Genes: uxaB [b1521]

138. tagaturonate reductase, EC 1.1.1.58
   D-Altronate + NAD+ → H+ + NADH + D-Tagaturonate  (cytoplasm)
   Genes: uxaB [b1521]

139. hydroxypyruvate isomerase, EC 5.3.1.22
   Hydroxypyruvate → 2-Hydroxy-3-oxopropanoate  (cytoplasm)
   Genes: hyi [b0508]

140. tartronate semialdehyde reductase, EC 1.1.1.60
   2-Hydroxy-3-oxopropanoate + H+ + NADH → (R)-Glycerate + NAD+  (cytoplasm)
   Genes: glxR [b0509] or garR [b3125]

141. tartronate semialdehyde reductase, EC 1.1.1.60
   (R)-Glycerate + NAD+ → 2-Hydroxy-3-oxopropanoate + H+ + NADH  (cytoplasm)
   Genes: glxR [b0509] or garR [b3125]

142. hydroxypyruvate isomerase, EC 5.3.1.22
   2-Hydroxy-3-oxopropanoate → Hydroxypyruvate  (cytoplasm)
   Genes: hyi [b0508]

143. Hydroxypyruvate reductase (NADH), EC 1.1.1.26, 1.1.1.29, 1.1.1.81
   H+ + Hydroxypyruvate + NADH → (R)-Glycerate + NAD+  (cytoplasm)
   Genes: ghrA [b1033] or ghrB [b3553]

144. Hydroxypyruvate reductase (NADPH), EC 1.1.1, 1.1.1.79, 1.1.1.81
   H+ + Hydroxypyruvate + NADPH → (R)-Glycerate + NADP+  (cytoplasm)
   Genes: ghrA [b1033] or ghrB [b3553]

145. phosphopentomutase 2 (deoxyribose), EC 5.4.2.7
   2-Deoxy-D-ribose 1-phosphate → 2-Deoxy-D-ribose 5-phosphate  (cytoplasm)
   Genes: deoB [b4383]

146. phosphopentomutase 2 (deoxyribose), EC 5.4.2.7
   2-Deoxy-D-ribose 5-phosphate → 2-Deoxy-D-ribose 1-phosphate  (cytoplasm)
   Genes: deoB [b4383]

147. L-ribulose-phosphate 4-epimerase, EC 5.1.3.4
   L-Ribulose 5-phosphate → D-Xylulose 5-phosphate  (cytoplasm)
   Genes: ulaF [b4198] or sgbE [b3583] or araD [b0061]

148. L-ribulose-phosphate 4-epimerase, EC 5.1.3.4
   D-Xylulose 5-phosphate → L-Ribulose 5-phosphate  (cytoplasm)
   Genes: ulaF [b4198] or sgbE [b3583] or araD [b0061]

149. ring 1,2-epoxyphenylacetyl-CoA isomerase (oxepin-CoA forming)
   Ring 1,2-epoxyphenylacetyl-CoA → 2-oxepin-2(3H)-ylideneacetyl-CoA  (cytoplasm)
   Genes: paaG [b1394]

150. ring 1,2-epoxyphenylacetyl-CoA isomerase (oxepin-CoA forming)
   2-oxepin-2(3H)-ylideneacetyl-CoA → Ring 1,2-epoxyphenylacetyl-CoA  (cytoplasm)
   Genes: paaG [b1394]

151. L-rhamnose isomerase, EC 5.3.1.14
   L-Rhamnose → L-Rhamnulose  (cytoplasm)
   Genes: rhaA [b3903]

152. L-rhamnose isomerase, EC 5.3.1.14
   L-Rhamnulose → L-Rhamnose  (cytoplasm)
   Genes: rhaA [b3903]

153. xylose isomerase, EC 5.3.1.5
   D-Xylose → D-Xylulose  (cytoplasm)
   Genes: xylA [b3565]

154. xylose isomerase, EC 5.3.1.5
   D-Xylulose → D-Xylose  (cytoplasm)
   Genes: xylA [b3565]

Genes: idnO, kdsD, gutQ, acs, murQ, rihC, nagA, frmA, feaB, puuC, aldB, rpiB, allC, alsE, nanE, araA, rihB, rihA, dgoA, paaF, dhaK, dhaL, dhaM, ptsH, ptsI, deoC, ybiV, fucI, ygbL, fucA, frc, frlB, frlC, gpsA, nagB, wcaK, galK, puuD, puuB, puuA, maa, gatD, gldA, glcD, glcF, glcE, glpK, idnK, gntK, uxaC, paaH, mak, hyi, ghrA, ghrB, atoD, atoA, idnD, aldA, fucO, mtlD, manA, uxuB, prpD, prpB, prpC, acnB, malZ, malP, scpB, scpA, pflA, pflB, grcA, tdcE, yqaB, pgm, cpsG, tdcD, scpC, yhfW, deoB, pta, phnN, rbsK, ulaF, sgbE, araD, paaG, rhaA, rhaD, srlD, uxaB, kbaZ, kbaY, gatZ, gatY, treC, otsB, otsA, treF, glxR, garR, galE, galT, allD, xylA